One subsystem of Path2Models BMID000000140847, a genome-scale metabolic model of Chlamydophila felis (strain Fe/C-56): 13 reactions and 20 genes.
The model assigns no subsystems; reactions are grouped by the KEGG pathway of their KEGG reaction, so a group may be only a fragment of its pathway. Arrows are two-way because the pipeline did not curate directions.

- 2 H(+) + heme b <=> Fe(2+) + Protoporphyrin in the intracellular. protoheme ferro-lyase (protoporphyrin-forming) (EC 4.99.1.1), encoded by CF0869 or MetaCyc_GJCG_901_MONOMER.
- 3 hydrogen peroxide + Protoporphyrin <=> protoporphyrinogen(2-) + 3 dioxygen in the intracellular. protoporphyrinogen-IX:oxygen oxidoreductase (EC 1.3.3.4), encoded by CF0136 or MetaCyc_GJCG_143_MONOMER.
- 2 H(+) + dioxygen + coproporphyrinogen III(4-) <=> 2 CO(2) + 2 H2O + protoporphyrinogen(2-) in the intracellular. Coproporphyrinogen:oxygen oxidoreductase(decarboxylating) (EC 1.3.3.3), encoded by CF0137 or CF0589 or MetaCyc_GJCG_144_MONOMER or MetaCyc_GJCG_614_MONOMER.
- 2 CO(2) + 2 5'-deoxyadenosine + protoporphyrinogen(2-) + 2 L-methionine zwitterion <=> 2 S-adenosyl-L-methionine + coproporphyrinogen III(4-) in the intracellular. coproporphyrinogen-III:S-adenosyl-L-methionine oxidoreductase(decarboxylating) (EC 1.3.99.22), encoded by CF0137 or CF0589 or MetaCyc_GJCG_144_MONOMER or MetaCyc_GJCG_614_MONOMER.
- 4 H(+) + uroporphyrinogen III(8-) <=> 4 CO(2) + coproporphyrinogen III(4-) in the intracellular. Uroporphyrinogen-III carboxy-lyase (EC 4.1.1.37), encoded by CF0138 or MetaCyc_GJCG_145_MONOMER.
- 4 H(+) + uroporphyrinogen I <=> 4 CO(2) + coproporphyrinogen I in the intracellular. Uroporphyrinogen I carboxy-lyase (EC 4.1.1.37), encoded by CF0138 or MetaCyc_GJCG_145_MONOMER.
- Protoporphyrin + 3 Menaquinol <=> protoporphyrinogen(2-) + 3 Menaquinone in the intracellular. protoporphyrinogen IX:menaquinone oxidoreductase (EC 1.3.5.3), encoded by CF0136.
- H2O + uroporphyrinogen III(8-) <=> preuroporphyrinogen(8-) in the intracellular. Hydroxymethylbilane hydro-lyase(cyclizing) (EC 4.2.1.75), encoded by CF0783.
- H2O + 4 porphobilinogen(1-) <=> 4 NH4(+) + preuroporphyrinogen(8-) in the intracellular. porphobilinogen:(4-[2-carboxyethyl]-3-[carboxymethyl]pyrrol-2-yl)methyltransferase (hydrolysing) (EC 2.5.1.61, 4.2.1.24, 4.3.1.8), encoded by CF0666.
- H(+) + 2 H2O + porphobilinogen(1-) <=> 2 5-aminolevulinate in the intracellular. 5-aminolevulinate hydro-lyase (adding 5-aminolevulinate and cyclizing; porphobilinogen-forming) (EC 4.2.1.24), encoded by CF1005 or MetaCyc_GJCG_1046_MONOMER.
- 5-aminolevulinate <=> (S)-4-amino-5-oxopentanoic acid zwitterion in the intracellular. (S)-4-Amino-5-oxopentanoate 4,5-aminomutase (EC 5.4.3.8), encoded by CF0374 or MetaCyc_GJCG_390_MONOMER.
- H(+) + NADPH + L-glutamyl-tRNA(Glu) <=> (S)-4-amino-5-oxopentanoic acid zwitterion + NADP(+) + tRNA(Glu) in the intracellular. L-glutamate-semialdehyde: NADP+ oxidoreductase(L-glutamyl-tRNA(Glu)-forming) (EC 1.2.1.70), encoded by CF0977 or MetaCyc_GJCG_1016_MONOMER.
- ATP + L-glutamate + tRNA(Glu) <=> diphosphate(3-) + AMP + L-glutamyl-tRNA(Glu) in the intracellular. L-glutamate:tRNA(Glu) ligase (AMP-forming) (EC 6.1.1.17, 6.1.1.24), encoded by CF0824 or MetaCyc_GJCG_853_MONOMER.

Genes: CF0137, CF0589, MetaCyc_GJCG_144_MONOMER, MetaCyc_GJCG_614_MONOMER, CF0869, MetaCyc_GJCG_901_MONOMER, CF0136, MetaCyc_GJCG_143_MONOMER, CF0138, MetaCyc_GJCG_145_MONOMER, CF0783, CF0666, CF1005, MetaCyc_GJCG_1046_MONOMER, CF0374, MetaCyc_GJCG_390_MONOMER, CF0977, MetaCyc_GJCG_1016_MONOMER, CF0824, MetaCyc_GJCG_853_MONOMER

Subsystem: Porphyrin and chlorophyll metabolism